tetrapyrrole biosynthesis I (from glutamate) in Diaphorobacter nitroreducens
Subsystem of Diaphorobacter-nitroreducens (paromita98/RECONSTRUCTION-OF-GENOME-SCALE-METABOLIC-MODEL), a genome-scale metabolic model of Diaphorobacter nitroreducens. It holds 6 reactions and 5 genes.

1. 5-aminolevulinate hydro-lyase (adding 5-aminolevulinate and cyclizing; porphobilinogen-forming), EC 4.2.1.24
   2 5-Aminolevulinate -> 2 H2O + H+ + Porphobilinogen  (cytosol)
   Genes: NZ_CP016278_1_2962630_2963526

2. porphobilinogen:(4-[2-carboxyethyl]-3-[carboxymethyl]pyrrol-2-yl)methyltransferase (hydrolysing), EC 2.5.1.61, 4.3.1.8
   H2O + 4 Porphobilinogen -> 4 NH3 + Hydroxymethylbilane  (cytosol)
   Genes: NZ_CP016278_1_402362_401481

3. Hydroxymethylbilane hydro-lyase(cyclizing), EC 4.2.1.75
   Hydroxymethylbilane <-> H2O + UroporphyrinogenIII  (cytosol)

4. (S)-4-Amino-5-oxopentanoate 4,5-aminomutase, EC 5.4.3.8
   5-Aminolevulinate <-> L-Glutamate1-semialdehyde  (cytosol)
   Genes: NZ_CP016278_1_3896730_3895450

5. L-glutamate-semialdehyde: NADP+ oxidoreductase(L-glutamyl-tRNA(Glu)-forming), EC 1.2.1.70
   H+ + NADPH + L-Glutamyl-tRNA-Glu -> NADP + L-Glutamate1-semialdehyde + tRNA-Glu  (cytosol)
   Genes: NZ_CP016278_1_2362121_2363362

6. L-Glutamate:tRNA(Glu) ligase (AMP-forming), EC 6.1.1.17
   ATP + L-Glutamate + tRNA-Glu -> PPi + H+ + AMP + L-Glutamyl-tRNA-Glu  (cytosol)
   Genes: NZ_CP016278_1_563049_564440

Genes: NZ_CP016278_1_2962630_2963526, NZ_CP016278_1_402362_401481, NZ_CP016278_1_3896730_3895450, NZ_CP016278_1_2362121_2363362, NZ_CP016278_1_563049_564440